AGORA2 Clostridium botulinum Ba4 str 657: Fatty acid oxidation
Organism: Clostridium botulinum Ba4 str 657
16 reactions and 14 genes.

1. acetyl-CoA C-acyltransferase (butanoyl-CoA) (r) (ACACT2r), EC 2.3.1.16
   Acetyl-CoA + Butanoyl-CoA <-> 3-Oxohexanoyl-CoA + CoA  (cytosol)
   Genes: CLJ_RS18145 or WP_003361627.1

2. Acetyl Coenzyme A Acp Transacylase (ACOATA), EC 2.3.1.38
   acyl carrier protein + Acetyl-CoA <-> Acetyl-ACP + CoA  (cytosol)
   Genes: CLJ_RS20410 and (CLJ_RS14940 or CLJ_RS20435)

3. fatty-acid-CoA thioesterase (hexadecanoate) (FACOAE160), EC 3.1.2.2, 3.1.2.22
   H2O + Palmitoyl-CoA (n-C16:0CoA) -> CoA + H+ + Hexadecanoate (n-C16:0)  (cytosol)
   Genes: WP_003361117.1

4. fatty-acid-CoA thioesterase (octadecanoate) (FACOAE180), EC 3.1.2.2
   H2O + Stearoyl-CoA (n-C18:0CoA) -> CoA + H+ + octadecanoate (n-C18:0)  (cytosol)
   Genes: WP_003361117.1

5. fatty-acid-CoA thioesterase (octadecenoate) (FACOAE181)
   H2O + Octadecenoyl-CoA (n-C18:1CoA) -> CoA + H+ + octadecenoate (n-C18:1)  (cytosol)
   Genes: WP_003361117.1

6. (S)-3-Hydroxybutanoyl-CoA:NADP+ oxidoreductase (HBCOAOR)
   3-Hydroxybutanoyl-CoA + NADP+ <-> Acetoacetyl-CoA + 2 H+ + NADPH  (cytosol)
   Genes: WP_012721211.1 or CLJ_RS18150

7. Palmitoyl Coenzyme A Hydrolase (HMR_0350), EC 3.1.2.2
   H2O + alpha-Linolenoyl-CoA -> CoA + H+ + alpha-linolenate  (cytosol)
   Genes: WP_003361117.1

8. Palmitoyl Coenzyme A Hydrolase (HMR_0362), EC 3.1.2.2
   H2O + timnodonyl coenzyme A -> CoA + H+ + timnodonic acid C20:5, n-3  (cytosol)
   Genes: WP_003361117.1

9. Palmitoyl Coenzyme A Hydrolase (HMR_0378), EC 3.1.2.2
   cervonyl coenzyme A + H2O -> CoA + cervonic acid, C22:6 n-3 + H+  (cytosol)
   Genes: WP_003361117.1

10. Palmitoyl Coenzyme A Hydrolase (HMR_0398), EC 3.1.2.2
   H2O + linoleic coenzyme A -> CoA + H+ + linoleate  (cytosol)
   Genes: WP_003361117.1

11. Palmitoyl Coenzyme A Hydrolase (HMR_0402), EC 3.1.2.2
   H2O + gamma-linolenoyl-CoA(4-) -> CoA + H+ + gamma-linolenate  (cytosol)
   Genes: WP_003361117.1

12. Palmitoyl Coenzyme A Hydrolase (HMR_0406), EC 3.1.2.2
   dihomo-gamma-linolenyl coenzyme A + H2O -> CoA + dihomo-gamma-linolenic acid (n-6) + H+  (cytosol)
   Genes: WP_003361117.1

13. Palmitoyl Coenzyme A Hydrolase (HMR_0410), EC 3.1.2.2
   arachidonoyl-CoA(4-) + H2O -> arachidonate + CoA + H+  (cytosol)
   Genes: WP_003361117.1

14. Malonyl Coenzyme A-Acp Transacylase (MCOATA), EC 2.3.1.85
   acyl carrier protein + Malonyl-CoA <-> CoA + Malonyl-[acyl-carrier protein]  (cytosol)
   Genes: WP_012721245.1 or CLJ_RS20420

15. Palmitoyl-CoA:retinol O-acyltransferase (PCOAAT)
   O2 + Palmitoyl-CoA (n-C16:0CoA) + All-trans-Retinol -> Retinyl Palmitate + CoA + H2O  (cytosol)
   Genes: CLJ_RS14290 or WP_003362605.1

16. (5-Glutamyl)-Peptide:Amino-Acid 5-Glutamyltransferase Arachidonic Acid Metabolism (r0641), EC 3.4.19.14
   H2O + leukotriene C4(2-) <-> L-glutamate + Leukotriene D4  (cytosol)
   Genes: WP_003360228.1 or WP_012720974.1

Genes: CLJ_RS18145, WP_003361627.1, CLJ_RS20410, CLJ_RS14940, CLJ_RS20435, WP_003361117.1, WP_012721211.1, CLJ_RS18150, WP_012721245.1, CLJ_RS20420, CLJ_RS14290, WP_003362605.1, WP_003360228.1, WP_012720974.1